One subsystem of Path2Models BMID000000141924, a genome-scale metabolic model of Salmonella paratyphi C (strain RKS4594): 18 reactions and 17 genes.
The model assigns no subsystems; reactions are grouped by the KEGG pathway of their KEGG reaction, so a group may be only a fragment of its pathway. Arrows are two-way because the pipeline did not curate directions.

1. Biotinyl-5'-AMP:apo-[carboxylase] ligase (AMP-forming), EC 6.3.4.10, 6.3.4.11, 6.3.4.15, 6.3.4.9
   H(+) + AMP + Holo-[carboxylase] ⇌ biotinyl-5'-AMP + Apo-[carboxylase]  (intracellular)
   Genes: SPC_3975

2. biotin:CoA ligase (AMP-forming), EC 6.2.1.11, 6.3.4.10, 6.3.4.11, 6.3.4.15, 6.3.4.9
   H(+) + ATP + biotin ⇌ diphosphate(3-) + biotinyl-5'-AMP  (intracellular)
   Genes: SPC_3975

3. 6-Carboxyhyxanoate:CoA ligase (AMP-forming), EC 6.2.1.14
   diphosphate(3-) + AMP + pimeloyl-CoA(5-) ⇌ CoA + pimelate(2-) + ATP  (intracellular)
   Genes: MetaCyc_GH9O_2721_MONOMER

4. 7,8-Diaminononanoate:carbon-dioxide cyclo-ligase, EC 6.3.3.3
   3 H(+) + dethiobiotin(1-) + ADP + phosphate ⇌ 7,8-diaminononanoate cation + CO(2) + ATP  (intracellular)
   Genes: SPC_0793 or SPC_2240 or MetaCyc_GH9O_1819_MONOMER or MetaCyc_GH9O_2719_MONOMER

5. 6-Carboxyhexanoyl-CoA:L-alanine C-carboxyhexanoyltransferase (decarboxylating), EC 2.3.1.47
   H(+) + L-alanine zwitterion + pimeloyl-CoA(5-) ⇌ 8-amino-7-oxononanoic acid zwitterion + CoA + CO(2)  (intracellular)
   Genes: SPC_0791 or MetaCyc_GH9O_2721_MONOMER

6. S-Adenosyl-L-methionine:8-amino-7-oxononanoate aminotransferase, EC 2.6.1.62
   8-amino-7-oxononanoic acid zwitterion + S-adenosyl-L-methionine ⇌ 7,8-diaminononanoate cation + S-adenosyl-4-methylthio-2-oxobutanoate  (intracellular)
   Genes: SPC_0789 or MetaCyc_GH9O_2723_MONOMER

7. RXN-11484.c, EC 2.3.1.47
   8-amino-7-oxononanoic acid zwitterion + CO(2) + holo-[acyl-carrier protein] ⇌ Pimelyl-[acyl-carrier protein] + L-alanine zwitterion  (intracellular)
   Genes: SPC_0791

8. pimelyl-[acyl-carrier protein] methyl ester hydrolase, EC 3.1.1.85
   Pimelyl-[acyl-carrier protein] + methanol ⇌ Pimelyl-[acyl-carrier protein] methyl ester + H2O  (intracellular)
   Genes: SPC_3579

9. pimelyl-[acyl-carrier protein]-methyl-ester:NADP+ oxidoreductase, EC 1.3.1.10
   H(+) + NADPH + Enoylpimeloyl-[acp] methyl ester ⇌ Pimelyl-[acyl-carrier protein] methyl ester + NADP(+)  (intracellular)
   Genes: SPC_2032

10. 3-hydroxyglutaryl-[acp]-methyl-ester:NADP+ oxidoreductase, EC 1.1.1.100
   H(+) + NADPH + 3-Ketoglutaryl-[acp] methyl ester ⇌ NADP(+) + 3-Hydroxyglutaryl-[acp] methyl ester  (intracellular)
   Genes: SPC_2553

11. 3-hydroxyglutaryl-[acp]-methyl-ester hydro-lyase, EC 4.2.1.59
   H2O + Enoylglutaryl-[acp] methyl ester ⇌ 3-Hydroxyglutaryl-[acp] methyl ester  (intracellular)
   Genes: SPC_0243

12. glutaryl-[acp]-methyl-ester:NADP+ oxidoreductase, EC 1.3.1.10
   H(+) + NADPH + Enoylglutaryl-[acp] methyl ester ⇌ NADP(+) + Glutaryl-[acp] methyl ester  (intracellular)
   Genes: SPC_2032

13. glutaryl-[acp]-methyl-ester:malonyl-[acyl-carrier protein] C-acyltransferase (decarboxylating), EC 2.3.1.179, 2.3.1.41
   CO(2) + holo-[acyl-carrier protein] + 3-Ketopimeloyl-[acp] methyl ester ⇌ carboxyacetyl-[acyl-carrier protein] + Glutaryl-[acp] methyl ester  (intracellular)
   Genes: SPC_1327 or SPC_2551

14. S-adenosyl-L-methionine:malonyl-CoA O-methyltransferase, EC 2.1.1.197
   H(+) + S-adenosyl-L-homocysteine + Malonyl-[acp] methyl ester ⇌ S-adenosyl-L-methionine + carboxyacetyl-[acyl-carrier protein]  (intracellular)
   Genes: SPC_0792

15. dethiobiotin:sulfur sulfurtransferase, EC 2.8.1.6
   2 H(+) + dethiobiotin(1-) + 2 S-adenosyl-L-methionine + 2 e(-) + a sulfur acceptor ⇌ biotin + 2 5'-deoxyadenosine + 2 L-methionine zwitterion  (intracellular)
   Genes: SPC_0790

16. malonyl-[acyl-carrier protein]-methyl-ester:malonyl-[acyl-carrier protein] C-acyltransferase, EC 2.3.1.179, 2.3.1.41
   CO(2) + holo-[acyl-carrier protein] + 3-Ketoglutaryl-[acp] methyl ester ⇌ carboxyacetyl-[acyl-carrier protein] + Malonyl-[acp] methyl ester  (intracellular)
   Genes: SPC_1327 or SPC_2551

17. 3-hydroxypimeloyl-[acp]-methyl-ester:NADP+ oxidoreductase, EC 1.1.1.100
   H(+) + NADPH + 3-Ketopimeloyl-[acp] methyl ester ⇌ NADP(+) + 3-Hydroxypimeloyl-[acp] methyl ester  (intracellular)
   Genes: SPC_2553

18. 3-hydroxypimeloyl-[acp]-methyl-ester hydro-lyase, EC 4.2.1.59
   H2O + Enoylpimeloyl-[acp] methyl ester ⇌ 3-Hydroxypimeloyl-[acp] methyl ester  (intracellular)
   Genes: SPC_0243

Genes: SPC_3975, SPC_0790, SPC_0793, SPC_2240, MetaCyc_GH9O_1819_MONOMER, MetaCyc_GH9O_2719_MONOMER, SPC_0789, MetaCyc_GH9O_2723_MONOMER, SPC_0791, MetaCyc_GH9O_2721_MONOMER, SPC_3579, SPC_0792, SPC_2553, SPC_0243, SPC_2032, SPC_1327, SPC_2551

Subsystem: Biotin metabolism